Metabolic pathways - Mammaliicoccus sciuri (part 6 of 7)
KEGG pathway sscu01100
Organism: Mammaliicoccus sciuri (Prokaryotes > Bacteria > Bacilli > Mammaliicoccus)
Projected from a reference pathway through KEGG orthologs, so not all of it need apply to this organism.

[Further reactions]
- D-Fructose <=> D-Fructose 1-phosphate. Protein N(pi)-phospho-L-histidine + D-Fructose <=> Protein histidine + D-Fructose 1-phosphate (R03232, EC 2.7.1.202). Catalysed by fructose PTS system EIIA component: CEP64_11040, CEP64_11050; fructose PTS system EIIB component: CEP64_11045; fructose PTS system EIIBC or EIIC component: CEP64_09930, CEP64_11035.
- alpha-D-Glucose <=> beta-D-Glucose (R01602, EC 5.1.3.3). Catalysed by aldose 1-epimerase: CEP64_10975.
- beta-D-Glucose <=> beta-D-Glucose 6-phosphate. ATP + beta-D-Glucose <=> ADP + beta-D-Glucose 6-phosphate (R01600, EC 2.7.1.2). Catalysed by glucokinase: CEP64_05570.
- alpha-D-Glucose 6-phosphate <=> alpha-D-Glucose. Protein N(pi)-phospho-L-histidine + D-Glucose <=> Protein histidine + alpha-D-Glucose 6-phosphate (R02738, EC 2.7.1.199). Catalysed by sugar PTS system EIIA component: CEP64_06200; maltose/glucose PTS system EIICB component: CEP64_07115, CEP64_11435; glucose PTS system EIICBA or EIICB component: CEP64_06560.
- Cytidine <=> Uridine. Cytidine + H2O <=> Uridine + Ammonia (R01878, EC 3.5.4.5). Catalysed by cytidine deaminase: cdd (CEP64_05415).
- Uracil <=> Pseudouridine 5'-phosphate. Uracil + D-Ribose 5-phosphate <=> Pseudouridine 5'-phosphate + H2O (R01055, EC 4.2.1.70). Catalysed by pseudouridylate synthase: CEP64_08100.
- Cytidine <=> Cytosine. Cytidine + Orthophosphate <=> Cytosine + alpha-D-Ribose 1-phosphate (R02296, EC 2.4.2.2). Catalysed by pyrimidine-nucleoside phosphorylase: deoA.
- CMP <=> Cytidine. ATP + Cytidine <=> ADP + CMP (R00513, EC 2.7.1.48). Catalysed by uridine kinase: CEP64_05215, CEP64_10775.
- CMP <=> Cytidine. UTP + Cytidine <=> UDP + CMP (R00516). Catalysed by uridine kinase: CEP64_05215, CEP64_10775.
- CMP <=> Cytidine. GTP + Cytidine <=> GDP + CMP (R00517, EC 2.7.1.48). Catalysed by uridine kinase: CEP64_05215, CEP64_10775.
- CMP <=> Cytidine. dATP + Cytidine <=> dADP + CMP (R01548). Catalysed by uridine kinase: CEP64_05215, CEP64_10775.
- CMP <=> Cytidine. dGTP + Cytidine <=> dGDP + CMP (R02091). Catalysed by uridine kinase: CEP64_05215, CEP64_10775.
- CMP <=> Cytidine. dCTP + Cytidine <=> dCDP + CMP (R02371). Catalysed by uridine kinase: CEP64_05215, CEP64_10775.
- CMP <=> Cytidine. dUTP + Cytidine <=> dUDP + CMP (R02372). Catalysed by uridine kinase: CEP64_05215, CEP64_10775.
- CDP <=> CMP. ATP + CMP <=> ADP + CDP (R00512, EC 2.7.4.25). Catalysed by CMP/dCMP kinase: CEP64_05920.
- dCTP <=> dUTP. dCTP + H2O <=> dUTP + Ammonia (R02325, EC 3.5.4.13). Catalysed by dCTP deaminase: dcd (CEP64_13095).
- dUDP <=> dUMP. ATP + dUMP <=> ADP + dUDP (R02098, EC 2.7.4.9). Catalysed by dTMP kinase: CEP64_11975.
- dUMP <=> dCMP. dCMP + H2O <=> dUMP + Ammonia (R01663, EC 3.5.4.12). Catalysed by dCMP deaminase: CEP64_05305.
- D-Lysine <=> 6-Amino-2-oxohexanoate. D-Lysine + 2-Oxo acid <=> 6-Amino-2-oxohexanoate + D-Amino acid (R02851, EC 2.6.1.21). Catalysed by D-alanine transaminase: dat.
- D-Serine <=> Pyruvate. D-Serine <=> Pyruvate + Ammonia (R00221, EC 4.3.1.18). Catalysed by D-serine dehydratase: CEP64_01860.
- L-Serine <=> Dehydroalanine. L-Serine <=> Dehydroalanine + H2O (R00590, EC 4.3.1.17). Catalysed by L-serine dehydratase: sdaAA, sdaAB.
- L-Serine <=> 5,10-Methylenetetrahydromethanopterin. L-Serine + 5,6,7,8-Tetrahydromethanopterin <=> 5,10-Methylenetetrahydromethanopterin + Glycine + H2O (R09099, EC 2.1.2.1). Catalysed by glycine hydroxymethyltransferase: CEP64_02815.
- Uroporphyrinogen I <=> Coproporphyrinogen I. Uroporphyrinogen I <=> Coproporphyrinogen I + 4 CO2 (R04972, EC 4.1.1.37). Catalysed by uroporphyrinogen decarboxylase: CEP64_04135.
- Heme <=> Heme O. Heme + H2O + trans,trans-Farnesyl diphosphate <=> Heme O + Diphosphate (R07411, EC 2.5.1.141). Catalysed by heme o synthase: CEP64_07915.
- Heme O <=> Heme A. Heme O + H2O + 2 Acceptor <=> Heme A + 2 Reduced acceptor (R07412, EC 1.17.99.9). Catalysed by heme a synthase: CEP64_07920.
- Hydroxyproline <=> L-1-Pyrroline-3-hydroxy-5-carboxylate. Hydroxyproline + NAD+ <=> L-1-Pyrroline-3-hydroxy-5-carboxylate + NADH + H+ (R03291, EC 1.5.1.2). Catalysed by pyrroline-5-carboxylate reductase: proC.
- Hydroxyproline <=> L-1-Pyrroline-3-hydroxy-5-carboxylate. Hydroxyproline + NADP+ <=> L-1-Pyrroline-3-hydroxy-5-carboxylate + NADPH + H+ (R03293, EC 1.5.1.2). Catalysed by pyrroline-5-carboxylate reductase: proC.
- alpha-D-Ribose 1-phosphate <=> D-Ribose 5-phosphate (R01057, EC 5.4.2.2, 5.4.2.7). Catalysed by phosphoglucomutase: CEP64_10605; phosphopentomutase: deoB (CEP64_02640).
- UMP <=> Uracil. UMP + Diphosphate <=> Uracil + 5-Phospho-alpha-D-ribose 1-diphosphate (R00966, EC 2.4.2.9). Catalysed by uracil phosphoribosyltransferase: CEP64_02820; pyrimidine operon attenuation protein / uracil phosphoribosyltransferase: CEP64_07575.
- UMP <=> Uridine. UTP + Uridine <=> UDP + UMP (R00967). Catalysed by uridine kinase: CEP64_05215, CEP64_10775.
- UMP <=> Uridine. GTP + Uridine <=> GDP + UMP (R00968, EC 2.7.1.48). Catalysed by uridine kinase: CEP64_05215, CEP64_10775.
- UMP <=> Uridine. ITP + Uridine <=> IDP + UMP (R00970). Catalysed by uridine kinase: CEP64_05215, CEP64_10775.
- UMP <=> Uridine. dGTP + Uridine <=> dGDP + UMP (R01880). Catalysed by uridine kinase: CEP64_05215, CEP64_10775.
- UMP <=> Uridine. dTTP + Uridine <=> dTDP + UMP (R02097). Catalysed by uridine kinase: CEP64_05215, CEP64_10775.
- UMP <=> Uridine. dCTP + Uridine <=> dCDP + UMP (R02327). Catalysed by uridine kinase: CEP64_05215, CEP64_10775.
- UMP <=> Uridine. dUTP + Uridine <=> dUDP + UMP (R02332). Catalysed by uridine kinase: CEP64_05215, CEP64_10775.
- Thiamin diphosphate <=> Thiamin monophosphate. Thiamin diphosphate + H2O <=> Thiamin monophosphate + Orthophosphate (R00615, EC 3.6.1.-). Catalysed by ribosome biogenesis GTPase / thiamine phosphate phosphatase: rsgA.
- Thiamin diphosphate <=> Thiamin triphosphate. Thiamin diphosphate + ADP <=> Thiamin triphosphate + AMP (R11319, EC 2.7.4.3). Catalysed by adenylate kinase: CEP64_02365.
- Inositol 1-phosphate <=> myo-Inositol. Inositol 1-phosphate + H2O <=> myo-Inositol + Orthophosphate (R01185, EC 3.1.3.25). Catalysed by myo-inositol-1(or 4)-monophosphatase: CEP64_07965.
- myo-Inositol <=> 2,4,6/3,5-Pentahydroxycyclohexanone. myo-Inositol + NAD+ <=> 2,4,6/3,5-Pentahydroxycyclohexanone + NADH + H+ (R01183, EC 1.1.1.18). Catalysed by myo-inositol 2-dehydrogenase / D-chiro-inositol 1-dehydrogenase: iolG (CEP64_10825), CEP64_10840.
- 2,4,6/3,5-Pentahydroxycyclohexanone <=> 3D-3,5/4-Trihydroxycyclohexane-1,2-dione. 2,4,6/3,5-Pentahydroxycyclohexanone <=> 3D-3,5/4-Trihydroxycyclohexane-1,2-dione + H2O (R02782, EC 4.2.1.44). Catalysed by inosose dehydratase: iolE (CEP64_10835).
- 3D-3,5/4-Trihydroxycyclohexane-1,2-dione <=> 5-Deoxy-D-glucuronate. 3D-3,5/4-Trihydroxycyclohexane-1,2-dione + H2O <=> 5-Deoxy-D-glucuronate (R08603, EC 3.7.1.22). Catalysed by 3D-(3,5/4)-trihydroxycyclohexane-1,2-dione acylhydrolase (decyclizing): iolD (CEP64_10845).
- 5-Deoxy-D-glucuronate <=> 2-Deoxy-5-keto-D-gluconic acid (R08503, EC 5.3.1.30). Catalysed by 5-deoxy-glucuronate isomerase: iolB (CEP64_10855).
- D-Tagaturonate <=> D-Fructuronate (R11624, EC 5.1.2.7). Catalysed by tagaturonate epimerase: CEP64_11065.
- Links Menaquinol and Menaquinone. 2 Menaquinol + Oxygen + n H+ <=> 2 Menaquinone + 2 H2O + n H+ (R09492, EC 7.1.1.5). Catalysed by cytochrome aa3-600 menaquinol oxidase subunit II: qoxA (CEP64_08245); cytochrome aa3-600 menaquinol oxidase subunit I: qoxB (CEP64_08250); cytochrome aa3-600 menaquinol oxidase subunit III: qoxC (CEP64_08255); cytochrome aa3-600 menaquinol oxidase subunit IV: qoxD (CEP64_08260).
- 2-Polyprenyl-6-methoxy-1,4-benzoquinone <=> 2-Polyprenyl-3-methyl-6-methoxy-1,4-benzoquinone. 2-Polyprenyl-6-methoxy-1,4-benzoquinone + S-Adenosyl-L-methionine <=> 2-Polyprenyl-3-methyl-6-methoxy-1,4-benzoquinone + S-Adenosyl-L-homocysteine (R08774). Catalysed by demethylmenaquinone methyltransferase / 2-methoxy-6-polyprenyl-1,4-benzoquinol methylase: CEP64_05960.
- Links Ubiquinol and Ubiquinone. 2 Ubiquinol + Oxygen + 4 H+ <=> 2 Ubiquinone + 2 H2O + 4 H+ (R11325, EC 7.1.1.7). Catalysed by cytochrome bd ubiquinol oxidase subunit I: CEP64_08075; cytochrome bd ubiquinol oxidase subunit II: CEP64_08070.
- L-Homocysteine <=> Hydrogen sulfide. L-Homocysteine + H2O <=> Hydrogen sulfide + Ammonia + 2-Oxobutanoate (R01283, EC 4.4.1.2). Catalysed by cystathionine gamma-lyase / homocysteine desulfhydrase: CEP64_10520.
- L-Homocysteine <=> L-Methionine. S-Methyl-L-methionine + L-Homocysteine <=> 2 L-Methionine (R11063, EC 2.1.1.10). Catalysed by homocysteine S-methyltransferase: CEP64_01095.
- meso-2,6-Diaminoheptanedioate <=> UDP-N-acetylmuramoyl-L-alanyl-gamma-D-glutamyl-meso-2,6-diaminopimelate. ATP + UDP-N-acetylmuramoyl-L-alanyl-D-glutamate + meso-2,6-Diaminoheptanedioate <=> ADP + Orthophosphate + UDP-N-acetylmuramoyl-L-alanyl-gamma-D-glutamyl-meso-2,6-diaminopimelate (R02788, EC 6.3.2.13). Catalysed by UDP-N-acetylmuramoyl-L-alanyl-D-glutamate--2,6-diaminopimelate ligase: CEP64_12860.
- UDP-N-acetylmuramoyl-L-alanyl-gamma-D-glutamyl-meso-2,6-diaminopimelate <=> UDP-N-acetylmuramoyl-L-alanyl-D-glutamyl-6-carboxy-L-lysyl-D-alanyl-D-alanine. ATP + UDP-N-acetylmuramoyl-L-alanyl-gamma-D-glutamyl-meso-2,6-diaminopimelate + D-Alanyl-D-alanine <=> ADP + Orthophosphate + UDP-N-acetylmuramoyl-L-alanyl-D-glutamyl-6-carboxy-L-lysyl-D-alanyl-D-alanine (R04617, EC 6.3.2.10). Catalysed by UDP-N-acetylmuramoyl-tripeptide--D-alanyl-D-alanine ligase: CEP64_02955.
- UDP-N-acetylmuramoyl-L-alanyl-D-glutamyl-6-carboxy-L-lysyl-D-alanyl-D-alanine <=> Undecaprenyl-diphospho-N-acetylmuramoyl-L-alanyl-D-glutamyl-meso-2,6-diaminopimeloyl-D-alanyl-D-alanine. UDP-N-acetylmuramoyl-L-alanyl-D-glutamyl-6-carboxy-L-lysyl-D-alanyl-D-alanine + di-trans,poly-cis-Undecaprenyl phosphate <=> UMP + Undecaprenyl-diphospho-N-acetylmuramoyl-L-alanyl-D-glutamyl-meso-2,6-diaminopimeloyl-D-alanyl-D-alanine (R05630, EC 2.7.8.13). Catalysed by phospho-N-acetylmuramoyl-pentapeptide-transferase: CEP64_07655.
- Undecaprenyl-diphospho-N-acetylmuramoyl-L-alanyl-D-glutamyl-meso-2,6-diaminopimeloyl-D-alanyl-D-alanine <=> Undecaprenyl-diphospho-N-acetylmuramoyl-(N-acetylglucosamine)-L-alanyl-D-glutamyl-meso-2,6-diaminopimeloyl-D-alanyl-D-alanine. Undecaprenyl-diphospho-N-acetylmuramoyl-L-alanyl-D-glutamyl-meso-2,6-diaminopimeloyl-D-alanyl-D-alanine + UDP-N-acetyl-alpha-D-glucosamine <=> Undecaprenyl-diphospho-N-acetylmuramoyl-(N-acetylglucosamine)-L-alanyl-D-glutamyl-meso-2,6-diaminopimeloyl-D-alanyl-D-alanine + UDP (R05032, EC 2.4.1.227). Catalysed by UDP-N-acetylglucosamine--N-acetylmuramyl-(pentapeptide) pyrophosphoryl-undecaprenol N-acetylglucosamine transferase: CEP64_06220.
- Sucrose <=> D-Glucose + D-Fructose. Sucrose + H2O <=> D-Fructose + D-Glucose (R00801, EC 3.2.1.20, 3.2.1.26). Catalysed by alpha-glucosidase: CEP64_02505, CEP64_03965; beta-fructofuranosidase: CEP64_00385, CEP64_03165.
- alpha,alpha'-Trehalose 6-phosphate <=> D-Glucose. H2O + alpha,alpha'-Trehalose 6-phosphate <=> D-Glucose + D-Glucose 6-phosphate (R00837, EC 3.2.1.122, 3.2.1.93). Catalysed by trehalose-6-phosphate hydrolase: treC (CEP64_12040); maltose-6'-phosphate glucosidase: CEP64_10790.
- D-Glucuronolactone <=> D-Glucarate. D-Glucuronolactone + NAD+ + 2 H2O <=> D-Glucarate + NADH + H+ (R02957, EC 1.2.1.3). Catalysed by aldehyde dehydrogenase (NAD+): CEP64_01055, CEP64_02765.
- L-Arabinose <=> L-Ribulose (R01761, EC 5.3.1.4). Catalysed by L-arabinose isomerase: CEP64_12955.
- O-Succinyl-L-homoserine <=> 2-Oxobutanoate. O-Succinyl-L-homoserine + H2O <=> 2-Oxobutanoate + Succinate + Ammonia (R00999, EC 2.5.1.48). Catalysed by cystathionine gamma-synthase: CEP64_12460.
- O-Succinyl-L-homoserine <=> L-Homocysteine. O-Succinyl-L-homoserine + Hydrogen sulfide <=> L-Homocysteine + Succinate (R01288, EC 2.5.1.48). Catalysed by cystathionine gamma-synthase: CEP64_12460.
- Indole-3-acetaldehyde <=> Indole-3-acetate. Indole-3-acetaldehyde + NAD+ + H2O <=> Indole-3-acetate + NADH + H+ (R02678, EC 1.2.1.3). Catalysed by aldehyde dehydrogenase (NAD+): CEP64_01055, CEP64_02765.
- L-Formylkynurenine <=> Formylanthranilate. L-Formylkynurenine + H2O <=> Formylanthranilate + L-Alanine (R03936, EC 3.7.1.3). Catalysed by kynureninase: kynU.
- Formylanthranilate <=> Anthranilate. Formylanthranilate + H2O <=> Formate + Anthranilate (R00988, EC 3.5.1.9). Catalysed by arylformamidase: CEP64_00815.
- Anthranilate <=> L-Kynurenine. L-Kynurenine + H2O <=> Anthranilate + L-Alanine (R00987, EC 3.7.1.3). Catalysed by kynureninase: kynU.
- 3-Hydroxyanthranilate <=> Cinnavalininate. 2 3-Hydroxyanthranilate + 4 Oxygen <=> Cinnavalininate + 2 Superoxide + 2 Hydrogen peroxide + 2 H+ (R02670, EC 1.11.1.6). Catalysed by catalase: CEP64_01845.
- Nicotinate D-ribonucleotide <=> Nicotinate. Nicotinate D-ribonucleotide + Diphosphate + ADP + Orthophosphate <=> Nicotinate + 5-Phospho-alpha-D-ribose 1-diphosphate + ATP + H2O + H+ (R01724, EC 6.3.4.21). Catalysed by nicotinate phosphoribosyltransferase: CEP64_03475.
- Nicotinate D-ribonucleoside <=> Nicotinate. Nicotinate D-ribonucleoside + Orthophosphate <=> Nicotinate + alpha-D-Ribose 1-phosphate + H+ (R02295, EC 2.4.2.1). Catalysed by purine-nucleoside phosphorylase: deoD.
- NAD+ <=> NADP+. ATP + NAD+ <=> ADP + NADP+ (R00104, EC 2.7.1.23). Catalysed by NAD+ kinase: CEP64_04710, CEP64_08675.
- NAD+ <=> Nicotinamide. NAD+ + Histone N6-acetyl-L-lysine + H2O <=> Nicotinamide + Histone-L-lysine + O-Acetyl-ADP-ribose + H+ (R10633, EC 2.3.1.286). Catalysed by NAD-dependent protein deacetylase/lipoamidase: CEP64_13310.
- NAD+ <=> Nicotinamide. NAD+ + Protein N6-acetyl-L-lysine + H2O <=> Nicotinamide + Protein lysine + O-Acetyl-ADP-ribose + H+ (R10634, EC 2.3.1.286). Catalysed by NAD-dependent protein deacetylase/lipoamidase: CEP64_13310.
- dGDP <=> dGTP. dGTP + Pyruvate <=> dGDP + Phosphoenolpyruvate (R01858, EC 2.7.1.40). Catalysed by pyruvate kinase: pyk.
- dGDP <=> dGMP. ATP + dGMP <=> ADP + dGDP (R02090, EC 2.7.4.8). Catalysed by guanylate kinase: CEP64_07505.
- dCDP <=> dCMP. ATP + dCMP <=> ADP + dCDP (R01665, EC 2.7.4.25). Catalysed by CMP/dCMP kinase: CEP64_05920.
- 4-Methyl-2-oxopentanoate <=> L-Leucine. L-Leucine + H2O + NAD+ <=> 4-Methyl-2-oxopentanoate + Ammonia + NADH + H+ (R01088, EC 1.4.1.9). Catalysed by leucine dehydrogenase: CEP64_05740.
- Links Enzyme N6-(lipoyl)lysine + 4-Methyl-2-oxopentanoate and [Dihydrolipoyllysine-residue (2-methylpropanoyl)transferase] S-(3-methylbutanoyl)dihydrolipoyllysine. 4-Methyl-2-oxopentanoate + Enzyme N6-(lipoyl)lysine <=> [Dihydrolipoyllysine-residue (2-methylpropanoyl)transferase] S-(3-methylbutanoyl)dihydrolipoyllysine + CO2 (R01702, EC 1.2.4.4). Catalysed by 2-oxoisovalerate dehydrogenase E1 component subunit alpha: CEP64_05755; 2-oxoisovalerate dehydrogenase E1 component subunit beta: CEP64_05760.
- L-Alanine <=> Pyruvate. L-Alanine + NAD+ + H2O <=> Pyruvate + Ammonia + NADH + H+ (R00396, EC 1.4.1.1). Catalysed by alanine dehydrogenase: ald (CEP64_04745).
- L-Alanine <=> D-Alanine (R00401, EC 5.1.1.1). Catalysed by alanine racemase: alr (CEP64_02990), alr (CEP64_06310).
- 2,3-Dihydroxytoluene <=> 2-Hydroxy-6-keto-2,4-heptadienoate. 2,3-Dihydroxytoluene + Oxygen <=> 2-Hydroxy-6-keto-2,4-heptadienoate (R04089, EC 1.13.11.2). Catalysed by catechol 2,3-dioxygenase: CEP64_01530.
- Formate <=> CO2. Formate + NAD+ <=> H+ + CO2 + NADH (R00519, EC 1.17.1.9). Catalysed by formate dehydrogenase: CEP64_10490; formate dehydrogenase major subunit: CEP64_01870.
- N(omega)-Hydroxyarginine <=> Nitric oxide. 2 N(omega)-Hydroxyarginine + Reduced flavodoxin + 2 Oxygen <=> 2 L-Citrulline + 2 Nitric oxide + Oxidized flavodoxin + 2 H2O (R11713, EC 1.14.14.47). Catalysed by nitric-oxide synthase, bacterial: CEP64_03420.
- D-Arginine <=> 5-Guanidino-2-oxopentanoate. D-Arginine + 2-Oxo acid <=> 5-Guanidino-2-oxopentanoate + D-Amino acid (R02924, EC 2.6.1.21). Catalysed by D-alanine transaminase: dat.
- L-Arginine <=> N(omega)-Hydroxyarginine. 2 L-Arginine + 2 Reduced flavodoxin + 2 Oxygen <=> 2 N(omega)-Hydroxyarginine + 2 Oxidized flavodoxin + 2 H2O (R11712, EC 1.14.14.47). Catalysed by nitric-oxide synthase, bacterial: CEP64_03420.
- L-Citrulline <=> L-Arginine. 2 L-Arginine + 3 Reduced flavodoxin + 4 Oxygen <=> 2 L-Citrulline + 2 Nitric oxide + 3 Oxidized flavodoxin + 4 H2O (R11711, EC 1.14.14.47). Catalysed by nitric-oxide synthase, bacterial: CEP64_03420.
- Indole <=> L-Tryptophan. L-Serine + Indole <=> L-Tryptophan + H2O (R00674, EC 4.2.1.20). Catalysed by tryptophan synthase alpha chain: CEP64_06440; tryptophan synthase beta chain: trpB.
- Pyridoxamine phosphate <=> Pyridoxamine. ATP + Pyridoxamine <=> ADP + Pyridoxamine phosphate (R02493, EC 2.7.1.35). Catalysed by pyridoxine kinase: thiD.
- D-Glucono-1,5-lactone <=> beta-D-Glucose. beta-D-Glucose + NAD+ <=> D-Glucono-1,5-lactone + NADH + H+ (R01520, EC 1.1.1.47). Catalysed by glucose 1-dehydrogenase: CEP64_02225.
- D-Glucono-1,5-lactone <=> beta-D-Glucose. beta-D-Glucose + NADP+ <=> D-Glucono-1,5-lactone + NADPH + H+ (R01521, EC 1.1.1.47). Catalysed by glucose 1-dehydrogenase: CEP64_02225.
- D-Gluconic acid <=> 6-Phospho-D-gluconate. ATP + D-Gluconic acid <=> ADP + 6-Phospho-D-gluconate (R01737, EC 2.7.1.12). Catalysed by gluconokinase: gntK (CEP64_03270).
- O-Phospho-L-serine <=> L-Cysteine. O-Phospho-L-serine + Hydrogen sulfide <=> L-Cysteine + Orthophosphate (R07274, EC 2.5.1.47). Catalysed by cysteine synthase: cysK.
- Thiamine <=> 5-(2-Hydroxyethyl)-4-methylthiazole + 4-Amino-5-hydroxymethyl-2-methylpyrimidine. Thiamine + H2O <=> 4-Amino-5-hydroxymethyl-2-methylpyrimidine + 5-(2-Hydroxyethyl)-4-methylthiazole + H+ (R02133, EC 3.5.99.2). Catalysed by thiaminase (transcriptional activator TenA): tenA (CEP64_00705).
- 4-Amino-5-aminomethyl-2-methylpyrimidine <=> 4-Amino-5-hydroxymethyl-2-methylpyrimidine. 4-Amino-5-aminomethyl-2-methylpyrimidine + H2O <=> 4-Amino-5-hydroxymethyl-2-methylpyrimidine + Ammonia (R09993, EC 3.5.99.2). Catalysed by thiaminase (transcriptional activator TenA): tenA.
- Thymine <=> Thymidine. Thymidine + Orthophosphate <=> Thymine + 2-Deoxy-D-ribose 1-phosphate (R01570, EC 2.4.2.2). Catalysed by pyrimidine-nucleoside phosphorylase: deoA.
- Thymidine <=> dTMP. ATP + Thymidine <=> ADP + dTMP (R01567, EC 2.7.1.21). Catalysed by thymidine kinase: CEP64_02780.
- 3-Hydroxypimeloyl-CoA <=> 3-Oxopimeloyl-CoA. 3-Hydroxypimeloyl-CoA + NAD+ <=> 3-Oxopimeloyl-CoA + NADH + H+ (R05305, EC 1.1.1.35). Catalysed by 3-hydroxyacyl-CoA dehydrogenase: CEP64_00195.
- 3-Oxopimeloyl-CoA <=> Glutaryl-CoA. 3-Oxopimeloyl-CoA + CoA <=> Glutaryl-CoA + Acetyl-CoA (R05586, EC 2.3.1.16). Catalysed by acetyl-CoA acyltransferase: CEP64_00200.
- Biotin <=> Biotinyl-5'-AMP. ATP + Biotin <=> Diphosphate + Biotinyl-5'-AMP (R01074, EC 6.3.4.15). Catalysed by BirA family transcriptional regulator, biotin operon repressor / biotin---[acetyl-CoA-carboxylase] ligase: CEP64_06040.
- Biotinyl-5'-AMP <=> Holo-[carboxylase]. Biotinyl-5'-AMP + Apo-[carboxylase] <=> AMP + Holo-[carboxylase] (R05145, EC 6.3.4.15). Catalysed by BirA family transcriptional regulator, biotin operon repressor / biotin---[acetyl-CoA-carboxylase] ligase: CEP64_06040.
- Allantoate <=> (S)-Ureidoglycine. Allantoate + H2O <=> (S)-Ureidoglycine + Ammonia + CO2 (R02423, EC 3.5.3.9). Catalysed by allantoate deiminase: CEP64_13215.
- (S)-Ureidoglycine <=> (S)-Ureidoglycolate. (S)-Ureidoglycine + H2O <=> (S)-Ureidoglycolate + Ammonia (R05554, EC 3.5.3.26). Catalysed by (S)-ureidoglycine aminohydrolase: CEP64_13220.
- HCO3- <=> CO2. HCO3- + H+ <=> CO2 + H2O (R10092, EC 4.2.1.1). Catalysed by carbonic anhydrase: CEP64_03640; carbonic anhydrase: CEP64_04430.
- (S)-Ureidoglycolate <=> Oxalureate. (S)-Ureidoglycolate + NAD+ <=> Oxalureate + NADH + H+ (R02935, EC 1.1.1.350). Catalysed by ureidoglycolate dehydrogenase (NAD+): CEP64_13225, allD (CEP64_13230).
- (S)-Ureidoglycolate <=> Oxalureate. (S)-Ureidoglycolate + NADP+ <=> Oxalureate + NADPH + H+ (R02936, EC 1.1.1.154). Catalysed by ureidoglycolate dehydrogenase (NAD+): CEP64_13225, allD.
- (S)-Ureidoglycine <=> Glycine. (S)-Ureidoglycine + Glyoxylate <=> Glycine + Oxalureate (R10908, EC 2.6.1.112). Catalysed by (S)-ureidoglycine---glyoxylate transaminase: CEP64_13260.
- Maltose <=> D-Glucose. Maltose + H2O <=> 2 D-Glucose (R00028, EC 3.2.1.20). Catalysed by alpha-glucosidase: CEP64_02505, CEP64_03965.
- Tetrahydrobiopterin <=> 7,8-Dihydrobiopterin. Tetrahydrobiopterin + NADP+ <=> 7,8-Dihydrobiopterin + NADPH + H+ (R11765, EC 1.5.1.3). Catalysed by dihydrofolate reductase: CEP64_06170.
- N-Acetylneuraminate <=> N-Acetyl-D-mannosamine. N-Acetylneuraminate <=> N-Acetyl-D-mannosamine + Pyruvate (R01811, EC 4.1.3.3). Catalysed by N-acetylneuraminate lyase: CEP64_02030.
- Reduced FMN <=> FMN. Reduced FMN + NADP+ <=> FMN + NADPH + H+ (R05706, EC 1.5.1.38). Catalysed by FMN reductase (NADPH): CEP64_10090, CEP64_10875.
- Molybdoenzyme molybdenum cofactor <=> Guanylyl molybdenum cofactor. Molybdoenzyme molybdenum cofactor + GTP <=> Guanylyl molybdenum cofactor + Diphosphate (R11581, EC 2.7.7.77). Catalysed by molybdenum cofactor guanylyltransferase: CEP64_02160.
- 5-Oxoproline <=> L-Glutamate. ATP + 5-Oxoproline + 2 H2O <=> ADP + Orthophosphate + L-Glutamate (R00251, EC 3.5.2.9). Catalysed by 5-oxoprolinase (ATP-hydrolysing) subunit A: CEP64_05245.
- Propanoate <=> Propanoyl-CoA. ATP + Propanoate + CoA <=> AMP + Diphosphate + Propanoyl-CoA (R00925, EC 6.2.1.1). Catalysed by acetyl-CoA synthetase: CEP64_00205, CEP64_04610.
- Propanoate <=> Propanoyl-CoA. Acetyl-CoA + Propanoate <=> Acetate + Propanoyl-CoA (R00928, EC 2.8.3.1). Catalysed by propionate CoA-transferase: CEP64_00180.
- Propanoate <=> Propanoyl phosphate. ATP + Propanoate <=> ADP + Propanoyl phosphate (R01353, EC 2.7.2.1). Catalysed by acetate kinase: CEP64_04735.
- D-Galactosamine 6-phosphate <=> D-Tagatose 6-phosphate. D-Galactosamine 6-phosphate + H2O <=> D-Tagatose 6-phosphate + Ammonia (R08365, EC 3.5.99.-). Catalysed by D-galactosamine 6-phosphate deaminase/isomerase: CEP64_00645.
- D-Tagatose 6-phosphate <=> D-Tagatose 1,6-bisphosphate. D-Tagatose 6-phosphate + ATP <=> D-Tagatose 1,6-bisphosphate + ADP (R03236, EC 2.7.1.11, 2.7.1.144). Catalysed by 6-phosphofructokinase 1: pfkA; tagatose 6-phosphate kinase: CEP64_00650, CEP64_06380.
- D-Tagatose 1,6-bisphosphate <=> D-Glyceraldehyde 3-phosphate. D-Tagatose 1,6-bisphosphate <=> Glycerone phosphate + D-Glyceraldehyde 3-phosphate (R01069, EC 4.1.2.40). Catalysed by tagatose 1,6-diphosphate aldolase: CEP64_00655, lacD (CEP64_06375).
- D-Tagatose 6-phosphate <=> D-Tagatose 1,6-bisphosphate. CTP + D-Tagatose 6-phosphate <=> CDP + D-Tagatose 1,6-bisphosphate (R03237, EC 2.7.1.11). Catalysed by 6-phosphofructokinase 1: pfkA.
- D-Tagatose 6-phosphate <=> D-Tagatose 1,6-bisphosphate. UTP + D-Tagatose 6-phosphate <=> UDP + D-Tagatose 1,6-bisphosphate (R03238, EC 2.7.1.11). Catalysed by 6-phosphofructokinase 1: pfkA.
- D-Tagatose 6-phosphate <=> D-Tagatose 1,6-bisphosphate. ITP + D-Tagatose 6-phosphate <=> IDP + D-Tagatose 1,6-bisphosphate (R03239, EC 2.7.1.11). Catalysed by 6-phosphofructokinase 1: pfkA.
- myo-Inositol 4-phosphate <=> myo-Inositol. myo-Inositol 4-phosphate + H2O <=> myo-Inositol + Orthophosphate (R01186, EC 3.1.3.25). Catalysed by myo-inositol-1(or 4)-monophosphatase: CEP64_07965.
- Glycerone <=> Glycerone phosphate. Phosphoenolpyruvate + Glycerone <=> Pyruvate + Glycerone phosphate (R01012, EC 2.7.1.121). Catalysed by phosphoenolpyruvate---glycerone phosphotransferase subunit DhaK: CEP64_02510; phosphoenolpyruvate---glycerone phosphotransferase subunit DhaL: dhaL (CEP64_02515); phosphoenolpyruvate---glycerone phosphotransferase subunit DhaM: CEP64_02520.
- 4-Aminobutyraldehyde <=> 4-Aminobutanoate. 4-Aminobutyraldehyde + NADP+ + H2O <=> 4-Aminobutanoate + NADPH + H+ (R01986, EC 1.2.1.3). Catalysed by aldehyde dehydrogenase (NAD+): CEP64_01055, CEP64_02765.
- 4-Aminobutyraldehyde <=> 4-Aminobutanoate. 4-Aminobutyraldehyde + NAD+ + H2O <=> 4-Aminobutanoate + NADH + H+ (R02549, EC 1.2.1.3). Catalysed by aldehyde dehydrogenase (NAD+): CEP64_01055, CEP64_02765.
- Putrescine <=> N-Acetylputrescine. Acetyl-CoA + Putrescine <=> CoA + N-Acetylputrescine (R01154, EC 2.3.1.57). Catalysed by diamine N-acetyltransferase: CEP64_09450, CEP64_14040.
- 5-Hydroxy-N-formylkynurenine <=> 5-Hydroxykynurenine. 5-Hydroxy-N-formylkynurenine + H2O <=> 5-Hydroxykynurenine + Formate (R04911, EC 3.5.1.9). Catalysed by arylformamidase: CEP64_00815.
- L-Glutamate 5-semialdehyde <=> L-Glutamate. L-Glutamate 5-semialdehyde + NAD+ + H2O <=> L-Glutamate + NADH + H+ (R00245, EC 1.2.1.88). Catalysed by 1-pyrroline-5-carboxylate dehydrogenase: pruA.
- 3'-Phosphoadenylyl sulfate <=> Adenylyl sulfate. 3'-Phosphoadenylyl sulfate + H2O <=> Adenylyl sulfate + Orthophosphate (R00508, EC 3.1.3.7). Catalysed by bifunctional oligoribonuclease and PAP phosphatase NrnA: CEP64_04780.
- Galactitol <=> Galactitol 1-phosphate. Galactitol + Protein N(pi)-phospho-L-histidine <=> Galactitol 1-phosphate + Protein histidine (R05570, EC 2.7.1.200). Catalysed by galactitol PTS system EIIA component: CEP64_00570; galactitol PTS system EIIB component: CEP64_00565; galactitol PTS system EIIC component: CEP64_00560.
- D-Galactose <=> D-Tagatose (R13545, EC 5.3.1.4). Catalysed by L-arabinose isomerase: CEP64_12955.
- Lactose <=> Lactose 6'-phosphate. Protein N(pi)-phospho-L-histidine + Lactose <=> Protein histidine + Lactose 6'-phosphate (R04393, EC 2.7.1.207). Catalysed by lactose PTS system EIIA component: CEP64_06360; lactose PTS system EIICB component: CEP64_06365.
- Lactose 6'-phosphate <=> D-Galactose 6-phosphate. Lactose 6'-phosphate + H2O <=> beta-D-Glucose + D-Galactose 6-phosphate (R03256, EC 3.2.1.85). Catalysed by 6-phospho-beta-galactosidase: lacG (CEP64_06370).
- D-Galactose 6-phosphate <=> D-Tagatose 6-phosphate (R03240, EC 5.3.1.26). Catalysed by galactose-6-phosphate isomerase: CEP64_06385, CEP64_06390.
- Raffinose <=> Melibiose. Raffinose + H2O <=> Melibiose + D-Fructose (R02410, EC 3.2.1.26). Catalysed by beta-fructofuranosidase: CEP64_00385, CEP64_03165.
- Stachyose <=> D-Gal alpha 1->6D-Gal alpha 1->6D-Glucose. Stachyose + H2O <=> D-Gal alpha 1->6D-Gal alpha 1->6D-Glucose + D-Fructose (R03635, EC 3.2.1.26). Catalysed by beta-fructofuranosidase: CEP64_00385, CEP64_03165.
- sn-Glycerol 3-phosphate <=> Glycerone phosphate. sn-Glycerol 3-phosphate + NAD+ <=> Glycerone phosphate + NADH + H+ (R00842, EC 1.1.1.94). Catalysed by glycerol-3-phosphate dehydrogenase (NAD(P)+): CEP64_05935.
- sn-Glycerol 3-phosphate <=> Glycerone phosphate. sn-Glycerol 3-phosphate + NADP+ <=> Glycerone phosphate + NADPH + H+ (R00844, EC 1.1.1.94). Catalysed by glycerol-3-phosphate dehydrogenase (NAD(P)+): CEP64_05935.
- sn-Glycerol 3-phosphate <=> Glycerol. ATP + Glycerol <=> ADP + sn-Glycerol 3-phosphate (R00847, EC 2.7.1.30). Catalysed by glycerol kinase: glpK (CEP64_06845).
- sn-Glycerol 3-phosphate <=> Glycerone phosphate. sn-Glycerol 3-phosphate + FAD <=> Glycerone phosphate + FADH2 (R00848, EC 1.1.5.3). Catalysed by glycerol-3-phosphate dehydrogenase: CEP64_06840.
- sn-Glycerol 3-phosphate <=> 1-Acyl-sn-glycerol 3-phosphate. Acyl phosphate + sn-Glycerol 3-phosphate <=> 1-Acyl-sn-glycerol 3-phosphate + Orthophosphate (R12241, EC 2.3.1.275). Catalysed by acyl phosphate:glycerol-3-phosphate acyltransferase: plsY (CEP64_06590).
- 1,2-Diacyl-sn-glycerol <=> Phosphatidate. ATP + 1,2-Diacyl-sn-glycerol <=> ADP + Phosphatidate (R02240, EC 2.7.1.107). Catalysed by diacylglycerol kinase (ATP): CEP64_03560.
- 1,2-Diacyl-sn-glycerol <=> 3-D-Glucosyl-1,2-diacylglycerol. UDP-glucose + 1,2-Diacyl-sn-glycerol <=> UDP + 3-D-Glucosyl-1,2-diacylglycerol (R02689, EC 2.4.1.315). Catalysed by processive 1,2-diacylglycerol beta-glucosyltransferase: CEP64_08625.
- 3-D-Glucosyl-1,2-diacylglycerol <=> Diglucosyldiacylglycerol. 3-D-Glucosyl-1,2-diacylglycerol + UDP-glucose <=> Diglucosyldiacylglycerol + UDP (R04377, EC 2.4.1.315). Catalysed by processive 1,2-diacylglycerol beta-glucosyltransferase: CEP64_08625.
- Diglucosyldiacylglycerol <=> Glycerophosphoglycoglycerolipid. Phosphatidylglycerol + Diglucosyldiacylglycerol <=> 1,2-Diacyl-sn-glycerol + Glycerophosphoglycoglycerolipid (R05081, EC 2.7.8.20). Catalysed by lipoteichoic acid synthase: CEP64_09835.
